Nucleotide sugar metabolism in Escherichia coli KTE170
Subsystem of AGORA2 Escherichia coli KTE170, a genome-scale metabolic model of Escherichia coli KTE170, version 2.01. It holds 7 reactions and 21 genes.

- D-Glucose 1-phosphate + GTP + H+ -> GDP-glucose + Diphosphate in the cytosol. GTP:alpha-D-glucose-1-phosphate guanylyltransferase, encoded by A31O_RS05810 or A31O_RS17135 or WP_000011612.1 or WP_000030761.1.
- CDP-3,6-dideoxy-D-glucose <-> CDP-3,6-dideoxy-D-mannose in the cytosol. CDP-3,6-dideoxy-D-glucose 2-epimerase, encoded by A31O_RS01695 or WP_001306792.1.
- ADP + D-Glucose 1-phosphate + H+ <-> ADP alpha-D-glucoside(2-) + phosphate in the cytosol. ADP:glucose-1-phosphate adenylyltransferase, encoded by WP_001090392.1.
- dTTP + D-Glucose 1-phosphate + H+ -> dTDP-glucose(2-) + Diphosphate in the cytosol. Glucose-1-Phosphate Thymidylyltransferase (EC 2.7.7.24), encoded by WP_000857525.1 or A31O_RS10815 or A31O_RS01680 or WP_000676063.1 or A31O_RS11165 or A31O_RS0125375. MetaNetX MNXR69063.
- dTDP-glucose(2-) -> dTDP-4-dehydro-6-deoxy-alpha-D-glucose(2-) + H2O in the cytosol. DTDPglucose 4, 6-Dehydratase (EC 4.2.1.46), encoded by A31O_RS10805 or A31O_RS01685 or WP_001226594.1 or WP_000699407.1. MetaNetX MNXR5009.
- ADP + H+ + alpha-D-Ribose 5-phosphate <-> ADPribose + phosphate in the cytosol. ADP:D-ribose-5-phosphate adenylyltransferase, encoded by WP_000859527.1 or A31O_RS20720.
- ATP + alpha-D-Ribose 5-phosphate <-> ADP + H+ + D-Ribose 1,5-bisphosphate in the cytosol. ATP:D-ribose-5-phosphate 1-phosphotransferase, encoded by WP_000068076.1 or A31O_RS15410.